Cardiolipin Biosynthesis CL(14:0/a-17:0/i-17:0/i-21:0) (SMP0277227)

Organism: Mus musculus
Category: Metabolite Pathway / Metabolic

Summary:
Cardiolipin (CL) is an important component of the inner mitochondrial membrane where it constitutes about 20% of the total lipid composition. It is essential for the optimal function of numerous enzymes that are involved in mitochondrial energy metabolism (Wikipedia). Cardiolipin biosynthesis occurs mainly in the mitochondria, but there also exists an alternative synthesis route for CDP-diacylglycerol that takes place in the endoplasmic reticulum. This second route may supplement this pathway. All membrane-localized enzymes are coloured dark green in the image. First, dihydroxyacetone phosphate (or glycerone phosphate) from glycolysis is used by the cytosolic enzyme glycerol-3-phosphate dehydrogenase [NAD(+)] to synthesize sn-glycerol 3-phosphate. Second, the mitochondrial outer membrane enzyme glycerol-3-phosphate acyltransferase esterifies an acyl-group to the sn-1 position of sn-glycerol 3-phosphate to form 1-acyl-sn-glycerol 3-phosphate (lysophosphatidic acid or LPA). Third, the enzyme 1-acyl-sn-glycerol-3-phosphate acyltransferase converts LPA into phosphatidic acid (PA or 1,2-diacyl-sn-glycerol 3-phosphate) by esterifying an acyl-group to the sn-2 position of the glycerol backbone. PA is then transferred to the inner mitochondrial membrane to continue cardiolipin synthesis. Fourth, magnesium-dependent phosphatidate cytidylyltransferase catalyzes the conversion of PA into CDP-diacylglycerol. Fifth, CDP-diacylglycerol--glycerol-3-phosphate 3-phosphatidyltransferase synthesizes phosphatidylglycerophosphate (PGP). Sixth, phosphatidylglycerophosphatase and protein-tyrosine phosphatase dephosphorylates PGP to form phosphatidylglycerol (PG). Last, cardiolipin synthase catalyzes the synthesis of cardiolipin by transferring a phosphatidyl group from a second CDP-diacylglycerol to PG. It requires a divalent metal cation cofactor.

References:
PMID 3027100, PMID 3755721, PMID 3015943, PMID 1721057, PMID 16682971, PMID 16141072